One subsystem of 2702.527 (emmamglass/bacterialvaginosis_interactions), a genome-scale metabolic model of Gardnerella vaginalis: 14 reactions and 11 genes.
The model file names no subsystems; reactions are grouped by the subsystem or pathway that their identifiers have in BiGG, VMH, KEGG or MetaCyc, so a group may be only a fragment of its pathway.
Gene identifiers with a prefix, such as nsh:GXM_10276, appear to be sequence matches in KEGG and can belong to other species.

1. Ornithine Decarboxylase, EC 4.1.1.17
   Ornithine + H+ => CO2 + Putrescine  (cytosol)
   Genes: nsh:GXM_10276

2. Acetyl-Coa:Putrescine N-Acetyltransferase, EC 2.3.1.57
   Acetyl-CoA + Putrescine => N-Acetylputrescine + CoA + H+  (cytosol)
   Genes: frf:LO80_03075

3. L-Ornithine Ammonia-Lyase (Cyclizing; L-Proline-Forming), EC 4.3.1.12
   Ornithine => L-Proline + NH3  (cytosol)
   Genes: car:cauri_1343

4. 1-pyrroline-5-carboxylate reductase, EC 1.5.1.2
   NADP + L-Proline <=> 1-Pyrroline-5-carboxylate + NADPH + 2 H+  (cytosol)
   Genes: gvg:HMPREF0421_20704

5. 1-pyrroline-5-carboxylate reductase, EC 1.5.1.2
   NAD + L-Proline <=> NADH + 2 H+ + 1-Pyrroline-5-carboxylate  (cytosol)
   Genes: gvg:HMPREF0421_20704

6. Proline Racemase, EC 5.1.1.4
   L-Proline => D-Proline  (cytosol)
   Genes: hdi:HDIA_0807

7. HPROa, EC 1.5.1.2
   trans-4-Hydroxy-L-proline + NAD <=> 3-Hydroxy-L-1-pyrroline-5-carboxylate + NADH + 2 H+  (cytosol)
   Genes: gvg:HMPREF0421_20704

8. L-hydroxyproline dehydrogenase (NADP), EC 1.5.1.2
   NADP + trans-4-Hydroxy-L-proline <=> NADPH + 2 H+ + 3-Hydroxy-L-1-pyrroline-5-carboxylate  (cytosol)
   Genes: gvg:HMPREF0421_20704

9. rxn05124, EC 1.4.3.-, 1.4.3.M3
   gamma-L-Glutamylputrescine + H2O + O2 => gamma-glutamyl-gamma-butyraldehyde + H2O2 + NH3  (cytosol)
   Genes: bac:BamMC406_5161

10. 4-Guanidinobutanamide amidohydrolase, EC 3.5.1.4
   4-Guanidinobutanamide + H2O => 4-Guanidinobutanoate + NH3  (cytosol)
   Genes: lagg:B0E33_10030

11. L-erythro-4-Hydroxyglutamate:2-oxoglutarate aminotransferase, EC 2.6.1.1, 2.6.1.23
   (2S,4R)-2-amino-4-hydroxypentanedioate + 2-Oxoglutarate <=> (2R)-2-hydroxy-4-oxopentanedioate + L-Glutamate  (cytosol)
   Genes: gvg:HMPREF0421_20325

12. ATP-L-glutamate 5-phosphotransferase, EC 2.7.2.11
   ATP + L-Glutamate <=> L-Glutamyl 5-phosphate + ADP  (cytosol)
   Genes: gvh:HMPREF9231_1231

13. Glutamate-5-Semialdehyde Dehydrogenase, Glyoxysome, EC 1.2.1.41
   NADPH + H+ + L-Glutamyl 5-phosphate => L-Glutamate5-semialdehyde + NADP + Phosphate  (cytosol)
   Genes: gvh:HMPREF9231_0705

14. Amino-Acid N-Acetyltransferase, EC 2.3.1.1
   Acetyl-CoA + L-Glutamate => N-Acetyl-L-glutamate + CoA + H+  (cytosol)
   Genes: cig:E7741_00380

Genes: nsh:GXM_10276, car:cauri_1343, gvg:HMPREF0421_20704, bac:BamMC406_5161, gvh:HMPREF9231_1231, lagg:B0E33_10030, gvh:HMPREF9231_0705, frf:LO80_03075, cig:E7741_00380, hdi:HDIA_0807, gvg:HMPREF0421_20325

Subsystem: Arginine and proline metabolism